A KEGG organism pathway
Organism: Bacillus sp. ABP14 (Prokaryotes > Bacteria > Bacilli > Bacillus)
The steps and any description are KEGG's general ones. This genome's genes are matched to them by orthology.
Only part of this genome's gene assignments is listed here.

[Reactions]
* dTMP => dTDP. ATP + dTMP <=> ADP + dTDP (R02094, EC 2.7.4.9). Catalysed by dTMP kinase: BGI23_00195.
* Uracil => UMP. UMP + Diphosphate <=> Uracil + 5-Phospho-alpha-D-ribose 1-diphosphate (R00966, EC 2.4.2.9). Catalysed by pyrimidine operon attenuation protein / uracil phosphoribosyltransferase: BGI23_18640.
* Uridine <=> Uracil. Uridine + Orthophosphate <=> Uracil + alpha-D-Ribose 1-phosphate (R01876, EC 2.4.2.2). Catalysed by pyrimidine-nucleoside phosphorylase: deoA (BGI23_09345), deoA (BGI23_19655).
* dUMP => dUDP. ATP + dUMP <=> ADP + dUDP (R02098, EC 2.7.4.9). Catalysed by dTMP kinase: BGI23_00195.
* Deoxyuridine <=> Uracil. Deoxyuridine + Orthophosphate <=> Uracil + 2-Deoxy-D-ribose 1-phosphate (R02484, EC 2.4.2.2). Catalysed by pyrimidine-nucleoside phosphorylase: deoA.
* Thymidine <=> Thymine + 2-Deoxy-D-ribose 1-phosphate. Thymidine + Orthophosphate <=> Thymine + 2-Deoxy-D-ribose 1-phosphate (R01570, EC 2.4.2.2). Catalysed by pyrimidine-nucleoside phosphorylase: deoA.
* UTP => dUTP. UTP + Formate <=> dUTP + CO2 + H2O (R11635, EC 1.1.98.6). Catalysed by ribonucleoside-triphosphate reductase (formate): BGI23_17185.
* Cytosine <=> Cytidine. Cytidine + Orthophosphate <=> Cytosine + alpha-D-Ribose 1-phosphate (R02296, EC 2.4.2.2). Catalysed by pyrimidine-nucleoside phosphorylase: deoA.
* dCMP => dUMP. dCMP + H2O <=> dUMP + Ammonia (R01663, EC 3.5.4.12). Catalysed by dCMP deaminase: BGI23_20895.
* Deoxycytidine => dCMP. ATP + Deoxycytidine <=> ADP + dCMP (R01666, EC 2.7.1.74). Catalysed by deoxyadenosine/deoxycytidine kinase: BGI23_00105.
* CTP => dCTP. CTP + Formate <=> dCTP + CO2 + H2O (R11636, EC 1.1.98.6). Catalysed by ribonucleoside-triphosphate reductase (formate): BGI23_17185.
* 2',3'-Cyclic UMP => 3'-UMP. 2',3'-Cyclic UMP + H2O <=> 3'-UMP (R03538, EC 3.1.4.16). Catalysed by 2',3'-cyclic-nucleotide 2'-phosphodiesterase / 3'-nucleotidase: cpdB (BGI23_19840).
* 3'-UMP => Uridine. 3'-UMP + H2O <=> Uridine + Orthophosphate (R01877, EC 3.1.3.6). Catalysed by 2',3'-cyclic-nucleotide 2'-phosphodiesterase / 3'-nucleotidase: cpdB.
* 2',3'-Cyclic CMP => 3'-CMP. 2',3'-Cyclic CMP + H2O <=> 3'-CMP (R03929, EC 3.1.4.16). Catalysed by 2',3'-cyclic-nucleotide 2'-phosphodiesterase / 3'-nucleotidase: cpdB.
* 3'-CMP => Cytidine. 3'-CMP + H2O <=> Cytidine + Orthophosphate (R02370, EC 3.1.3.6). Catalysed by 2',3'-cyclic-nucleotide 2'-phosphodiesterase / 3'-nucleotidase: cpdB.

Name of this pathway: Pyrimidine metabolism - Bacillus sp. ABP14
KEGG pathway baap00240
Class: Metabolism > Nucleotide metabolism
